# Cardiolipin Biosynthesis CL(11:0/11:0/16:0/i-20:0) (PW258775)

Organism: Mus musculus
Category: Metabolic
Propagated by homology from PW184275

## Description
Cardiolipin (CL) is an important component of the inner mitochondrial membrane where it constitutes about 20% of the total lipid composition. It is essential for the optimal function of numerous enzymes that are involved in mitochondrial energy metabolism (Wikipedia). Cardiolipin biosynthesis occurs mainly in the mitochondria, but there also exists an alternative synthesis route for CDP-diacylglycerol that takes place in the endoplasmic reticulum. This second route may supplement this pathway. All membrane-localized enzymes are coloured dark green in the image. First, dihydroxyacetone phosphate (or glycerone phosphate) from glycolysis is used by the cytosolic enzyme glycerol-3-phosphate dehydrogenase [NAD(+)] to synthesize sn-glycerol 3-phosphate. Second, the mitochondrial outer membrane enzyme glycerol-3-phosphate acyltransferase esterifies an acyl-group to the sn-1 position of sn-glycerol 3-phosphate to form 1-acyl-sn-glycerol 3-phosphate (lysophosphatidic acid or LPA). Third, the enzyme 1-acyl-sn-glycerol-3-phosphate acyltransferase converts LPA into phosphatidic acid (PA or 1,2-diacyl-sn-glycerol 3-phosphate) by esterifying an acyl-group to the sn-2 position of the glycerol backbone. PA is then transferred to the inner mitochondrial membrane to continue cardiolipin synthesis. Fourth, magnesium-dependent phosphatidate cytidylyltransferase catalyzes the conversion of PA into CDP-diacylglycerol. Fifth, CDP-diacylglycerol--glycerol-3-phosphate 3-phosphatidyltransferase synthesizes phosphatidylglycerophosphate (PGP). Sixth, phosphatidylglycerophosphatase and protein-tyrosine phosphatase dephosphorylates PGP to form phosphatidylglycerol (PG). Last, cardiolipin synthase catalyzes the synthesis of cardiolipin by transferring a phosphatidyl group from a second CDP-diacylglycerol to PG. It requires a divalent metal cation cofactor.

## Proteins
Glycerol-3-phosphate dehydrogenase [NAD(+)], cytoplasmic (Gpd1, P13707); Glycerol-3-phosphate dehydrogenase [NAD(+)], cytoplasmic (Gpd1, Q5DTS5); 1-Acyl-sn-glycerol-3-phosphate acyltransferase epsilon (Agpat5, Q9D1E8); 1-acyl-sn-glycerol-3-phosphate acyltransferase epsilon (Agpat5, Q8CGN6); Phosphatidate cytidylyltransferase 2 (Cds2, Q99L43); Phosphatidate cytidylyltransferase 2 (Cds2, Q6NSU1); CDP-diacylglycerol--glycerol-3-phosphate 3-phosphatidyltransferase, mitochondrial (Pgs1, Q8BHF7); CDP-diacylglycerol--glycerol-3-phosphate 3-phosphatidyltransferase, mitochondrial (Pgs1, Q8R4R7); Phosphatidylglycerophosphatase and protein-tyrosine phosphatase 1 (Ptpmt1, Q66GT5); Phosphatidylglycerophosphatase and protein-tyrosine phosphatase 1 (Ptpmt1, Q9D622); Glycerol-3-phosphate acyltransferase; Cardiolipin synthase

## Genes in the diagram
Gpam, Crls1

## Metabolites
Coenzyme A; Cytidine monophosphate; Cytidine triphosphate; Dihydroxyacetone phosphate; Glycerol 3-phosphate; Hydrogen Ion; NAD; NADH; PG(16:0/16:0); Phosphate; Pyrophosphate; Undecanoyl-CoA; Water

## Reactions among these elements
1. Dihydroxyacetone phosphate + NADH => Glycerol 3-phosphate + NAD; enzyme: Glycerol-3-phosphate dehydrogenase [NAD(+)], cytoplasmic (Gpd1)